alpha-Linolenic acid metabolism in Escherichia coli O157:H7 str. Sakai
Subsystem of 386585.154 (emmamglass/ProbioticsAndWomensHealth), a genome-scale metabolic model of Escherichia coli O157:H7 str. Sakai. It holds 3 reactions and 2 genes.
The model file names no subsystems; reactions are grouped by the subsystem or pathway that their identifiers have in BiGG, VMH, KEGG or MetaCyc, so a group may be only a fragment of its pathway.
Gene identifiers with a prefix, such as ece:Z5366, appear to be sequence matches in KEGG and can belong to other species.

1. rxn07689, EC 2.3.1.16
   (+)-7-Isojasmonic acid CoA + Acetyl-CoA <-> 3-Oxo-OPC4-CoA + CoA  (cytosol)
   Genes: ece:Z5366 or ece:Z3605

2. rxn07681, EC 2.3.1.16
   OPC6-CoA + Acetyl-CoA <-> 3-Oxo-OPC8-CoA + CoA  (cytosol)
   Genes: ece:Z5366 or ece:Z3605

3. rxn07685, EC 2.3.1.16
   OPC4-CoA + Acetyl-CoA <-> 3-Oxo-OPC6-CoA + CoA  (cytosol)
   Genes: ece:Z5366 or ece:Z3605